Cardiolipin Biosynthesis CL(i-13:0/a-17:0/a-13:0/i-24:0) (SMP0055943, PW056860)

Organism: Homo sapiens
Category: Disease

Description:
Cardiolipin (CL) is an important component of the inner mitochondrial membrane where it constitutes about 20% of the total lipid composition. It is essential for the optimal function of numerous enzymes that are involved in mitochondrial energy metabolism. (Wikipedia) Cardiolipin biosynthesis occurs mainly in the mitochondria, but there also exists an alternative synthesis route for CDP-diacylglycerol that takes place in the endoplasmic reticulum. This second route may supplement this pathway. All membrane-localized enzymes are coloured dark green in the image. First, dihydroxyacetone phosphate (or glycerone phosphate) from glycolysis is used by the cytosolic enzyme glycerol-3-phosphate dehydrogenase [NAD(+)] to synthesize sn-glycerol 3-phosphate. Second, the mitochondrial outer membrane enzyme glycerol-3-phosphate acyltransferase esterifies an acyl-group to the sn-1 position of sn-glycerol 3-phosphate to form 1-acyl-sn-glycerol 3-phosphate (lysophosphatidic acid or LPA). Third, the enzyme 1-acyl-sn-glycerol-3-phosphate acyltransferase converts LPA into phosphatidic acid (PA or 1,2-diacyl-sn-glycerol 3-phosphate) by esterifying an acyl-group to the sn-2 position of the glycerol backbone. PA is then transferred to the inner mitochondrial membrane to continue cardiolipin synthesis. Fourth, magnesium-dependent phosphatidate cytidylyltransferase catalyzes the conversion of PA into CDP-diacylglycerol. Fifth, CDP-diacylglycerol--glycerol-3-phosphate 3-phosphatidyltransferase synthesizes phosphatidylglycerophosphate (PGP). Sixth, phosphatidylglycerophosphatase and protein-tyrosine phosphatase dephosphorylates PGP to form phosphatidylglycerol (PG). Last, cardiolipin synthase catalyzes the synthesis of cardiolipin by transferring a phosphatidyl group from a second CDP-diacylglycerol to PG. It requires a divalent metal cation cofactor. Newly synthesized cardiolipins undergo remodeling, a process carried out by the enzyme tafazzin. A mutated tafazzin gene disrupts this post-synthetic remodeling and causes Barth syndrome (BTHS), an X-linked human disease (PMID: 16973164). BTHS patients seem to lack acyl specificity and consequently, many potential cardiolipin species can exist (PMID: 16226238).

Proteins:
Phosphatidate cytidylyltransferase 2 (CDS2, O95674); Cardiolipin synthase (CRLS1, Q9UJA2); CDP-diacylglycerol--glycerol-3-phosphate 3-phosphatidyltransferase, mitochondrial (PGS1, Q32NB8); Glycerol-3-phosphate acyltransferase 1, mitochondrial (GPAM, Q9HCL2); Glycerol-3-phosphate dehydrogenase [NAD(+)], cytoplasmic (GPD1, P21695); Phosphatidylglycerophosphatase and protein-tyrosine phosphatase 1 (PTPMT1, Q8WUK0); 1-acyl-sn-glycerol-3-phosphate acyltransferase epsilon (AGPAT5, Q9NUQ2)

Metabolites:
Anteisoheptadecanoyl-CoA; CDP-DG(a-13:0/i-24:0); CDP-DG(i-13:0/a-17:0); CL(i-13:0/a-17:0/a-13:0/i-24:0); Coenzyme A; Cytidine monophosphate; Cytidine triphosphate; Dihydroxyacetone phosphate; Glycerol 3-phosphate; Hydrogen Ion; Isotridecanoyl-CoA; LPA(i-13:0/0:0); NAD; NADH; PA(i-13:0/a-17:0); PG(i-13:0/a-17:0); PGP(i-13:0/a-17:0); Phosphate; Pyrophosphate; Water

Reactions:
1. NADH + Dihydroxyacetone phosphate + Hydrogen Ion => NAD + Glycerol 3-phosphate; catalysed by Glycerol-3-phosphate dehydrogenase [NAD(+)], cytoplasmic (GPD1)
2. Isotridecanoyl-CoA + Glycerol 3-phosphate => Coenzyme A + LPA(i-13:0/0:0); catalysed by Glycerol-3-phosphate acyltransferase 1, mitochondrial (GPAM)
3. Anteisoheptadecanoyl-CoA + LPA(i-13:0/0:0) => Coenzyme A + PA(i-13:0/a-17:0); catalysed by 1-acyl-sn-glycerol-3-phosphate acyltransferase epsilon (AGPAT5)
4. Cytidine triphosphate + PA(i-13:0/a-17:0) => CDP-DG(i-13:0/a-17:0) + Pyrophosphate; catalysed by Phosphatidate cytidylyltransferase 2 (CDS2); EC 2.7.7.41
5. CDP-DG(i-13:0/a-17:0) + Glycerol 3-phosphate => Cytidine monophosphate + PGP(i-13:0/a-17:0); catalysed by CDP-diacylglycerol--glycerol-3-phosphate 3-phosphatidyltransferase, mitochondrial (PGS1); EC 2.7.8.5
6. Water + PGP(i-13:0/a-17:0) => PG(i-13:0/a-17:0) + Phosphate; catalysed by Phosphatidylglycerophosphatase and protein-tyrosine phosphatase 1 (PTPMT1)
7. CDP-DG(a-13:0/i-24:0) + PG(i-13:0/a-17:0) => CL(i-13:0/a-17:0/a-13:0/i-24:0) + Cytidine monophosphate; catalysed by Cardiolipin synthase (CRLS1)

Linked pathways:
Glycolysis via Dihydroxyacetone phosphate

References:
PMID 16678169, PMID 21173190, PMID 22409430, PMID 18238778, PMID 16460752, PMID 24549054, PMID 7772607, PMID 14702039, PMID 17974005